Pathway: Steroid degradation - Salinarchaeum sp. IM2453
KEGG pathway saim00984
Organism: Salinarchaeum sp. IM2453 (Prokaryotes > Archaea > Methanobacteriota > Salinarchaeum)
The steps and any description are KEGG's general ones. This genome's genes are matched to them by orthology.
Class: Metabolism > Xenobiotics biodegradation and metabolism

Reactions
* 3-[(3aS,4S,5R,7aS)-5-Hydroxy-7a-methyl-1-oxooctahydro-1H-inden-4-yl]-3-oxopropanoyl-CoA => Acetyl-CoA + (3aS,4S,5R,7aS)-5-Hydroxy-7a-methyl-1-oxooctahydro-1H-indene-4-carboxyl-CoA. 3-[(3aS,4S,5R,7aS)-5-Hydroxy-7a-methyl-1-oxooctahydro-1H-inden-4-yl]-3-oxopropanoyl-CoA + CoA <=> (3aS,4S,5R,7aS)-5-Hydroxy-7a-methyl-1-oxooctahydro-1H-indene-4-carboxyl-CoA + Acetyl-CoA (R13479, EC 2.3.1.16). Catalysed by acetyl-CoA acyltransferase: K0C01_09375.
* 9-Carboxy-6-methyl-3,7-dioxononanoyl-CoA => Acetyl-CoA + 7-Carboxy-4-methyl-5-oxoheptanoyl-CoA. 9-Carboxy-6-methyl-3,7-dioxononanoyl-CoA + CoA <=> 7-Carboxy-4-methyl-5-oxoheptanoyl-CoA + Acetyl-CoA (R13483, EC 2.3.1.16). Catalysed by acetyl-CoA acyltransferase: K0C01_09375.
* (25R)-3-Oxocholest-4-en-26-oyl-CoA <=> (25S)-3-Oxocholest-4-en-26-oyl-CoA (R13462, EC 5.1.99.4). Catalysed by alpha-methylacyl-CoA racemase: K0C01_10905.
* 3,24-Dioxocholest-4-en-26-oyl-CoA => Propanoyl-CoA + 3-Oxochol-4-en-24-oyl-CoA. 3,24-Dioxocholest-4-en-26-oyl-CoA + CoA <=> 3-Oxochol-4-en-24-oyl-CoA + Propanoyl-CoA (R13467, EC 2.3.1.16). Catalysed by acetyl-CoA acyltransferase: K0C01_09375.
* 3,22-Dioxochol-4-en-24-oyl-CoA => Acetyl-CoA + 3-Oxopregnene-20-carboxyl-CoA. 3,22-Dioxochol-4-en-24-oyl-CoA + CoA <=> 3-Oxopregnene-20-carboxyl-CoA + Acetyl-CoA (R13471, EC 2.3.1.16). Catalysed by acetyl-CoA acyltransferase: K0C01_09375.
